# De Novo Triacylglycerol Biosynthesis TG(22:2(13Z,16Z)/18:4(6Z,9Z,12Z,15Z)/22:6(4Z,7Z,10Z,13Z,16Z,19Z)) (SMP0173717)

Organism: Rattus norvegicus
Category: Metabolite Pathway / Metabolic
Propagated by homology from SMP0025182

## Summary
A triglyceride (TG, triacylglycerol, TAG, or triacylglyceride) is an ester derived from glycerol and three fatty acids. Triglycerides are the main constituents of body fat in humans and other animals, as well as vegetable fat. They are also present in the blood to enable the bidirectional transference of adipose fat and blood glucose from the liver, and are a major component of human skin oils. (Wikipedia) De novo biosynthesis of triglycerides is also known as the phosphatidic acid pathway, and it is mainly associated with the liver and adipose tissue. All membrane-localized enzymes are coloured dark green in the image. First, dihydroxyacetone phosphate (or glycerone phosphate) from glycolysis is used by the cytosolic enzyme glycerol-3-phosphate dehydrogenase [NAD(+)] to synthesize sn-glycerol 3-phosphate. Second, the mitochondrial outer membrane enzyme glycerol-3-phosphate acyltransferase esterifies an acyl-group to the sn-1 position of sn-glycerol 3-phosphate to form 1-acyl-sn-glycerol 3-phosphate (lysophosphatidic acid or LPA). The next three steps are localized to the endoplasmic reticulum membrane. The enzyme 1-acyl-sn-glycerol-3-phosphate acyltransferase converts LPA into phosphatidic acid (1,2-diacyl-sn-glycerol 3-phosphate) by esterifying an acyl-group to the sn-2 position of the glycerol backbone. Next, magnesium-dependent phosphatidate phosphatase catalyzes the conversion of phosphatidic acid into diacylglycerol. Last, the enzyme diacylglycerol O-acyltransferase synthesizes triacylglycerol from diacylglycerol and a fatty acyl-CoA.

## Reactions among these elements
1. Dihydroxyacetone phosphate + NADH => Glycerol 3-phosphate + NAD; enzyme: Glycerol-3-phosphate dehydrogenase [NAD(+)], cytoplasmic
2. Docosadienoyl-CoA + Glycerol 3-phosphate => Coenzyme A + LysoPA(22:2(13Z,16Z)/0:0); enzyme: Glycerol-3-phosphate acyltransferase (Gpat2)
3. LysoPA(22:2(13Z,16Z)/0:0) + Stearidonoyl-CoA => Coenzyme A + PA(22:2(13Z,16Z)/18:4(6Z,9Z,12Z,15Z)); enzyme: 1-Acyl-sn-glycerol-3-phosphate acyltransferase
4. PA(22:2(13Z,16Z)/18:4(6Z,9Z,12Z,15Z)) + Water => DG(22:2(13Z,16Z)/18:4(6Z,9Z,12Z,15Z)/0:0) + Phosphate; enzyme: Phosphatidate phosphatase
5. DG(22:2(13Z,16Z)/18:4(6Z,9Z,12Z,15Z)/0:0) + Docosahexaenoyl-CoA => TG(22:2(13Z,16Z)/18:4(6Z,9Z,12Z,15Z)/22:6(4Z,7Z,10Z,13Z,16Z,19Z)) + Coenzyme A; enzyme: Diacylglycerol O-acyltransferase

## Proteins
Glycerol-3-phosphate dehydrogenase [NAD(+)], cytoplasmic (Gpd1, Q5I0F4)

## Metabolites
Coenzyme A; DG(22:2(13Z,16Z)/18:4(6Z,9Z,12Z,15Z)/0:0); Dihydroxyacetone phosphate; Docosadienoyl-CoA; Docosahexaenoyl-CoA; Glycerol 3-phosphate; Hydrogen Ion; LysoPA(22:2(13Z,16Z)/0:0); NAD; NADH; PA(22:2(13Z,16Z)/18:4(6Z,9Z,12Z,15Z)); Phosphate; Stearidonoyl-CoA; TG(22:2(13Z,16Z)/18:4(6Z,9Z,12Z,15Z)/22:6(4Z,7Z,10Z,13Z,16Z,19Z)); Water

## References
PMID 15057822, PMID 22673903